# Cationic antimicrobial peptide (CAMP) resistance - Vibrio sp. D3
KEGG pathway vii01503
Organism: Vibrio sp. D3 (Prokaryotes > Bacteria > other Gammaproteobacteria > Vibrio)
Genes are placed on KEGG's reference pathway by orthology. The organism may not use every step.
Only part of this genome's gene assignments is listed here.
Class: Human Diseases > Drug resistance: antimicrobial

[Interactions and regulation (reference wiring, genes placed by orthology)]
  lpxA activates KDO2-lipid A.

[Genes]
  lpxA (ACHFJ9_18930): UDP-N-acetylglucosamine acyltransferase [K00677; EC 2.3.1.129]
  ACHFJ9_12810: efflux RND transporter periplasmic adaptor subunit [K03585]
  cpxA (ACHFJ9_21965): two-component system, OmpR family, sensor histidine kinase CpxA [K07640; EC 2.7.13.3]
  sapA (ACHFJ9_13805): cationic peptide transport system substrate-binding protein [K19226]
